Starch and sucrose metabolism - Rickettsia bellii OSU 85-389
KEGG pathway rbo00500
Organism: Rickettsia bellii OSU 85-389 (Prokaryotes > Bacteria > Alphaproteobacteria > Rickettsia)
The steps and any description are KEGG's general ones. This genome's genes are matched to them by orthology.
Class: Metabolism > Carbohydrate metabolism

Reactions:
- Cellobiose => D-Glucose. Cellobiose + H2O <=> 2 D-Glucose (R00306, EC 3.2.1.21). Catalysed by beta-glucosidase: A1I_06960.
- Cellodextrin => Cellobiose + D-Glucose. Cellodextrin + (n-2) H2O <=> (n-2) D-Glucose + Cellobiose (R02887, EC 3.2.1.21). Catalysed by beta-glucosidase: A1I_06960.
- beta-D-Glucoside => D-Glucose. beta-D-Glucoside + H2O <=> D-Glucose + ROH (R03527, EC 3.2.1.21). Catalysed by beta-glucosidase: A1I_06960.
